A KEGG organism pathway
Organism: Flavobacteriaceae bacterium UJ101 (Prokaryotes > Bacteria > Bacteroidota > unclassified Flavobacteriaceae)
The steps and any description are KEGG's general ones. This genome's genes are matched to them by orthology.

## Reaction sequence 1 (genes listed for only part of it)
Step 1: UDP-N-acetyl-alpha-D-glucosamine => UDP-3-O-(3-hydroxytetradecanoyl)-N-acetylglucosamine. (3R)-3-Hydroxytetradecanoyl-[acyl-carrier protein] + UDP-N-acetyl-alpha-D-glucosamine <=> Acyl-carrier protein + UDP-3-O-(3-hydroxytetradecanoyl)-N-acetylglucosamine (R04567, EC 2.3.1.129). Catalysed by UDP-N-acetylglucosamine acyltransferase: lpxA (UJ101_02408).
Step 2: UDP-3-O-(3-hydroxytetradecanoyl)-N-acetylglucosamine => UDP-3-O-(3-hydroxytetradecanoyl)-D-glucosamine. UDP-3-O-(3-hydroxytetradecanoyl)-N-acetylglucosamine + H2O <=> UDP-3-O-(3-hydroxytetradecanoyl)-D-glucosamine + Acetate (R04587, EC 3.5.1.108). Catalysed by UDP-3-O-[3-hydroxymyristoyl] N-acetylglucosamine deacetylase / 3-hydroxyacyl-[acyl-carrier-protein] dehydratase: lpxC-fabZ (UJ101_02407).
Step 3: UDP-3-O-(3-hydroxytetradecanoyl)-D-glucosamine => UDP-2,3-bis(3-hydroxytetradecanoyl)glucosamine. UDP-3-O-(3-hydroxytetradecanoyl)-D-glucosamine + (3R)-3-Hydroxytetradecanoyl-[acyl-carrier protein] <=> UDP-2,3-bis(3-hydroxytetradecanoyl)glucosamine + Acyl-carrier protein (R04550, EC 2.3.1.191). Catalysed by UDP-3-O-[3-hydroxymyristoyl] glucosamine N-acyltransferase: lpxD (UJ101_02406), UJ101_02410.
Step 4: UDP-2,3-bis(3-hydroxytetradecanoyl)glucosamine => Lipid X. UDP-2,3-bis(3-hydroxytetradecanoyl)glucosamine + H2O <=> UMP + Lipid X (R04549, EC 3.6.1.54). Catalysed by UDP-2,3-diacylglucosamine hydrolase: lpxH (UJ101_01305).
Step 5: UDP-2,3-bis(3-hydroxytetradecanoyl)glucosamine + Lipid X => Lipid A disaccharide. UDP-2,3-bis(3-hydroxytetradecanoyl)glucosamine + Lipid X <=> UDP + Lipid A disaccharide (R04606, EC 2.4.1.182). Catalysed by lipid-A-disaccharide synthase: UJ101_02109.
Step 6: Lipid A disaccharide => 2,3,2'3'-Tetrakis(3-hydroxytetradecanoyl)-D-glucosaminyl-1,6-beta-D-glucosamine 1,4'-bisphosphate. ATP + Lipid A disaccharide <=> ADP + 2,3,2'3'-Tetrakis(3-hydroxytetradecanoyl)-D-glucosaminyl-1,6-beta-D-glucosamine 1,4'-bisphosphate (R04657, EC 2.7.1.130). Catalysed by tetraacyldisaccharide 4'-kinase: lpxK (UJ101_02335).
Step 7: 2,3,2'3'-Tetrakis(3-hydroxytetradecanoyl)-D-glucosaminyl-1,6-beta-D-glucosamine 1,4'-bisphosphate => 3-Deoxy-D-manno-octulosonyl-lipid IV(A). 2,3,2'3'-Tetrakis(3-hydroxytetradecanoyl)-D-glucosaminyl-1,6-beta-D-glucosamine 1,4'-bisphosphate + CMP-3-deoxy-D-manno-octulosonate <=> 3-Deoxy-D-manno-octulosonyl-lipid IV(A) + CMP (R04658, EC 2.4.99.12). Catalysed by 3-deoxy-D-manno-octulosonic-acid transferase: kdtA|waaA (UJ101_01810).
Step 8: 3-Deoxy-D-manno-octulosonyl-lipid IV(A) => KDO2-lipid IVA. 3-Deoxy-D-manno-octulosonyl-lipid IV(A) + CMP-3-deoxy-D-manno-octulosonate <=> KDO2-lipid IVA + CMP (R05074, EC 2.4.99.13). Catalysed by 3-deoxy-D-manno-octulosonic-acid transferase: kdtA|waaA.
Step 9: KDO2-lipid IVA => Lauroyl-KDO2-lipid IV(A). Dodecanoyl-[acyl-carrier protein] + KDO2-lipid IVA <=> Lauroyl-KDO2-lipid IV(A) + Acyl-carrier protein (R05146, EC 2.3.1.241). Catalysed by Kdo2-lipid IVA lauroyltransferase/acyltransferase: lpxL|htrB (UJ101_00047), UJ101_00048.
Step 10: Lauroyl-KDO2-lipid IV(A) => KDO2-lipid A. Reaction R05075. No gene is listed for this step.

## Further reactions
* Octadecanoyl-[acyl-carrier protein] + H. pylori KDO2-lipid IVA <=> Stearoyl-KDO2-lipid IVA + Acyl-carrier protein (R12193, EC 2.3.1.-). Catalysed by Kdo2-lipid IVA lauroyltransferase/acyltransferase: lpxL|htrB, UJ101_00048.
* 3-Deoxy-D-manno-octulosonyl-lipid IV(A) + CMP-3-deoxy-D-manno-octulosonate <=> Di[3-deoxy-D-manno-octulosonyl]-lipid IV(A) + CMP (R06285, EC 2.4.99.13). Catalysed by 3-deoxy-D-manno-octulosonic-acid transferase: kdtA|waaA.

The pathway described above: Lipopolysaccharide biosynthesis - Flavobacteriaceae bacterium UJ101
KEGG pathway fbu00540
Class: Metabolism > Glycan biosynthesis and metabolism
